# Exopolysaccharide biosynthesis - Mycobacterium sp. JS623
KEGG pathway msa00543
Organism: Mycobacterium sp. JS623 (Prokaryotes > Bacteria > Actinomycetota > Mycobacterium)
Projected from a reference pathway through KEGG orthologs, so not all of it need apply to this organism.
Class: Metabolism > Glycan biosynthesis and metabolism

Genes
Mycsm_01349: glycosyltransferase [K03208]
Mycsm_01354: hypothetical protein [K03818; EC 2.3.1.-]
Mycsm_04720: UDP-N-acetylmuramyl pentapeptide phosphotransferase/UDP-N-acetylglucosamine-1-phosphate transferase [K02851; EC 2.7.8.33, 2.7.8.35]
